Histidine metabolism in Lactobacillus delbrueckii subsp. lactis DSM 20072
Subsystem of Lactobacillus delbrueckii subsp. lactis DSM 20072 (Tjmoutinho/Lactobacillus), a genome-scale metabolic model of Lactobacillus delbrueckii subsp. lactis DSM 20072. It holds 6 reactions and 7 genes.
The model file names no subsystems; reactions are grouped by the subsystem or pathway that their identifiers have in BiGG, VMH, KEGG or MetaCyc, so a group may be only a fragment of its pathway.

- H2O + Anserine <-> beta-Alanine + 1-Methylhistidine in the cytosol. beta-Alanyl-N(pai)-methyl-L-histidine hydrolase (EC 3.4.13.20, 3.4.13.5), encoded by 888027_._6_._peg_._301 or 888027_._6_._peg_._484.
- H2O + N-Formyl-L-aspartate <-> L-Aspartate + Formate in the cytosol. N-Formyl-L-aspartate amidohydrolase (EC 3.5.1.15, 3.5.1.8), encoded by 888027_._6_._peg_._1679.
- L-Glutamate + Formamide -> H2O + N-Formimino-L-glutamate in the cytosol. N-Formimino-L-glutamate formiminohydrolase (EC 3.5.3.8), encoded by 888027_._6_._peg_._1095.
- L-Glutamate + 5-Formiminotetrahydrofolate <-> Tetrahydrofolate + N-Formimino-L-glutamate in the cytosol. 5-Formiminotetrahydrofolate:L-glutamate N-formiminotransferase (EC 2.1.2.5), encoded by 888027_._6_._peg_._193.
- H+ + L-Histidine <-> CO2 + Histamine in the cytosol. L-histidine carboxy-lyase (histamine-forming) (EC 4.1.1.22, 4.1.1.28), encoded by 888027_._6_._peg_._1244.
- D-erythro-imidazol-glycerol-phosphate -> H2O + imidazole acetol-phosphate in the cytosol. D-erythro-1-(Imidazol-4-yl)glycerol 3-phosphate hydro-lyase (EC 4.2.1.19), encoded by 888027_._6_._peg_._144.

Genes: 888027_._6_._peg_._301, 888027_._6_._peg_._484, 888027_._6_._peg_._1679, 888027_._6_._peg_._1095, 888027_._6_._peg_._1244, 888027_._6_._peg_._144, 888027_._6_._peg_._193